Nitrogen metabolism in Escherichia coli B185
Subsystem of AGORA2 Escherichia coli B185, a genome-scale metabolic model of Escherichia coli B185, version 2.01. It holds 7 reactions and 6 genes.

1. carbamate hydro-lyase, EC 4.2.1.104
   Cyanate + H2O -> Carbamate  (cytosol)
   Genes: ECDG_RS22090 or WP_000616241.1

2. carbamate hydro-lyase, EC 4.2.1.104
   Carbamate + 2 H+ <-> CO2 + Ammonium  (cytosol)
   Genes: ECDG_RS22090 or WP_000616241.1

3. Cyanate C-N-lyase
   Cyanate + H+ + Bicarbonate <-> Carbamate + CO2  (cytosol)
   Genes: WP_000616241.1 or ECDG_RS22090

4. NADH:hydroxylamine oxidoreductase
   H2O + NAD+ + Ammonium <-> 2 H+ + Hydroxylamine + NADH  (cytosol)
   Genes: WP_000458837.1 or ECDG_RS19280

5. nitric oxide dioxygenase, EC 1.14.12.17
   NADH + 2 Nitric oxide + 2 O2 -> H+ + NAD+ + 2 Nitrate  (cytosol)
   Genes: 550676.3.1758_88.peg

6. nitric oxide dioxygenase, EC 1.14.12.17
   NADPH + 2 Nitric oxide + 2 O2 -> H+ + NADP+ + 2 Nitrate  (cytosol)
   Genes: 550676.3.1758_88.peg

7. Ureidoglycolate hydrolase, EC 3.5.3.19
   H2O + 2 H+ + (-)-Ureidoglycolate -> CO2 + glyoxylate + 2 Ammonium  (cytosol)
   Genes: ECDG_RS21265

Genes: ECDG_RS22090, WP_000616241.1, WP_000458837.1, ECDG_RS19280, 550676.3.1758_88.peg, ECDG_RS21265